One subsystem of KBase model GCF_000091125.1, a genome-scale metabolic model of Sphingobium indicum UT26S: 6 reactions and 5 genes.
The model file names no subsystems; reactions are grouped by the subsystem or pathway that their identifiers have in BiGG, VMH, KEGG or MetaCyc, so a group may be only a fragment of its pathway.

1. 1D-myo-Inositol 3-phosphate phosphohydrolase, EC 3.1.3.25
   H2O + Inositol 3-phosphate -> Phosphate + L-Inositol  (cytosol)
   Genes: SJA_RS06210 and SJA_RS07820
   KEGG R01187

2. ATP:D-glucose 6-phosphotransferase, EC 2.7.1.1, 2.7.1.2
   ATP + D-Glucose <-> ADP + H+ + D-glucose-6-phosphate  (cytosol)
   Genes: glk [SJA_RS09870]
   KEGG R00299

3. dTDP-6-deoxy-L-mannose:NADP+ 4-oxidoreductase, EC 1.1.1.133
   NADP + dTDP-rhamnose <-> NADPH + H+ + dTDP-4-oxo-L-rhamnose  (cytosol)
   Genes: SJA_RS16760
   KEGG R02777

4. dTTP:alpha-D-glucose-1-phosphate thymidylyltransferase, EC 2.7.7.24
   Glucose-1-phosphate + TTP -> PPi + dTDPglucose  (cytosol)
   KEGG R02328

5. dTDPglucose 4,6-hydro-lyase, EC 4.2.1.46
   dTDPglucose -> H2O + dTDP-4-oxo-6-deoxy-D-glucose  (cytosol)
   Genes: SJA_RS14830
   KEGG R06513

6. dTDP-4-dehydro-6-deoxy-D-glucose 3,5-epimerase, EC 5.1.3.13
   dTDP-4-oxo-6-deoxy-D-glucose -> dTDP-4-oxo-L-rhamnose  (cytosol)
   KEGG R06514

Genes: SJA_RS14830, SJA_RS06210, SJA_RS07820, glk, SJA_RS16760

Subsystem: Streptomycin biosynthesis